Phenylalanine, tyrosine and tryptophan biosynthesis in Paraprevotella clara (metagenomic species pangenome msp_0026)
Subsystem of Gut microbiome atlas model msp_0026, a genome-scale metabolic model of Paraprevotella clara (metagenomic species pangenome msp_0026). It holds 18 reactions.
The model file names no subsystems; reactions are grouped by the subsystem or pathway that their identifiers have in BiGG, VMH, KEGG or MetaCyc, so a group may be only a fragment of its pathway.

1. L-Serine hydro-lyase (adding indoleglycerol-phosphate), EC 4.2.1.20
   L-Serine + indol => H2O + L-Tryptophan  (cytosol)

2. L-Arogenate hydro-lyase (decarboxylating), EC 4.2.1.51, 4.2.1.91
   H+ + Pretyrosine => H2O + CO2 + L-Phenylalanine  (cytosol)

3. Phosphoenolpyruvate:D-erythrose-4-phosphate, EC 2.5.1.54, 4.1.2.15
   H2O + Phosphoenolpyruvate + D-Erythrose4-phosphate => Phosphate + H+ + DAHP  (cytosol)

4. 2-Dehydro-3-deoxy-D-arabino-heptonate 7-phosphate phosphate-lyase, EC 4.2.3.4, 4.6.1.3
   DAHP => Phosphate + H+ + 5-Dehydroquinate  (cytosol)

5. 3-Dehydroquinate hydro-lyase, EC 4.2.1.10
   5-Dehydroquinate => H2O + 3-Dehydroshikimate  (cytosol)

6. Shikimate:NADP+ 5-oxidoreductase, EC 1.1.1.25, 1.1.1.282
   NADP + Shikimate <=> NADPH + H+ + 3-Dehydroshikimate  (cytosol)

7. (1S,2R)-1-C-(indol-3-yl)glycerol 3-phosphate, EC 4.1.2.8, 4.2.1.20
   Glyceraldehyde3-phosphate + indol => Indoleglycerol phosphate  (cytosol)

8. ATP:shikimate 3-phosphotransferase, EC 2.7.1.71
   ATP + Shikimate => ADP + 3-phosphoshikimate  (cytosol)

9. Phosphoenolpyruvate:3-phosphoshikimate, EC 2.5.1.19
   Phosphoenolpyruvate + 3-phosphoshikimate <=> Phosphate + H+ + 5-O--1-Carboxyvinyl-3-phosphoshikimate  (cytosol)

10. 5-O-(1-Carboxyvinyl)-3-phosphoshikimate phosphate-lyase, EC 4.2.3.5
   5-O--1-Carboxyvinyl-3-phosphoshikimate => Phosphate + H+ + Chorismate  (cytosol)

11. Chorismate pyruvate-lyase (amino-accepting), EC 4.1.3.27
   NH3 + Chorismate => H2O + Pyruvate + H+ + Anthranilate  (cytosol)

12. N-(5-Phospho-D-ribosyl)anthranilate:pyrophosphate, EC 2.4.2.18
   Anthranilate + PRPP => PPi + N-5-phosphoribosyl-anthranilate  (cytosol)

13. N-(5-Phospho-beta-D-ribosyl)anthranilate ketol-isomerase, EC 5.3.1.24
   N-5-phosphoribosyl-anthranilate <=> 1-(2-carboxyphenylamino)-1-deoxyribulose 5-phosphate  (cytosol)

14. 1-(2-Carboxyphenylamino)-1-deoxy-D-ribulose-5-phosphate, EC 4.1.1.48
   H+ + 1-(2-carboxyphenylamino)-1-deoxyribulose 5-phosphate => H2O + CO2 + Indoleglycerol phosphate  (cytosol)

15. Chorismate pyruvate-lyase (amino-accepting), EC 4.1.3.27
   L-Glutamine + Chorismate => Pyruvate + L-Glutamate + H+ + Anthranilate  (cytosol)

16. Chorismate pyruvatemutase, EC 5.4.99.5
   Chorismate => Prephenate  (cytosol)

17. Prephenate hydro-lyase (decarboxylating), EC 4.2.1.51, 4.2.1.91
   H+ + Prephenate => H2O + CO2 + Phenylpyruvate  (cytosol)

18. Prephenate:NAD+ oxidoreductase(decarboxylating), EC 1.3.1.12, 1.3.1.43, 1.3.1.52
   NAD + Prephenate => NADH + CO2 + p-hydroxyphenylpyruvate  (cytosol)